One subsystem of SRR9205890.asm1 (Gibbons-Lab/2021_microbiome_course_data), a genome-scale metabolic model of an organism or community that the file does not name: 5 reactions and 1 gene.
The model file names no subsystems; reactions are grouped by the subsystem or pathway that their identifiers have in BiGG, VMH, KEGG or MetaCyc, so a group may be only a fragment of its pathway.

reaction | equation | compartment | EC | gene rule | PMID
CHOLINE-SULFATASE-RXN | Choline sulfate + H2O → Choline + H+ + Sulfate | cytosol | 3.1.6.6 | k141_29_38 | -
Carnitine 3 dehydrogenase | L-Carnitine + NAD+ → 3 dehydrocarnitine + H+ + NADH | cytosol | - | - | -
3 oxoacid CoA transferase  Succinyl CoA dehydrocarnitine | 3 dehydrocarnitine + Succinyl-CoA → 3 dehydrocarnitine coenzyme A + Succinate | cytosol | - | - | -
Glycine betaine CoA C acetyltransferase | CoA + 3 dehydrocarnitine coenzyme A ⇌ Acetyl-CoA + Glycine betaine coenzyme A | cytosol | - | - | -
Glycine betaine CoA thioesterase | Glycine betaine coenzyme A + H2O → CoA + Glycine betaine + H+ | cytosol | - | - | -

Subsystem: Alternate Carbon and Nitrogen source, Amines and Polyamines Metabolism